Taurine and hypotaurine metabolism in Bordetella bronchiseptica
Subsystem of 518.0 (lanl/friendlyNets), a genome-scale metabolic model of Bordetella bronchiseptica. It holds 3 reactions and 3 genes.
The model file names no subsystems; reactions are grouped by the subsystem or pathway that their identifiers have in BiGG, VMH, KEGG or MetaCyc, so a group may be only a fragment of its pathway.

- ATP + Acetate ⇌ Acetylphosphate + ADP in the cytosol. ATP:acetate phosphotransferase (EC 2.7.2.1, 2.7.2.15), encoded by QIY02123.1.
- Phosphate + Acetyl-CoA ⇌ CoA + Acetylphosphate in the cytosol. acetyl-CoA:phosphate acetyltransferase (EC 2.3.1.8), encoded by QIY02124.1.
- O2 + 2-Oxoglutarate + Taurine → CO2 + Succinate + Sulfite + Aminoacetaldehyde in the cytosol. Taurine, 2-oxoglutarate:O2 oxidoreductase (sulfite-forming) (EC 1.14.11.17), encoded by QIY00863.1.

Genes: QIY02123.1, QIY02124.1, QIY00863.1